1263000.0 (lanl/friendlyNets): Galactose metabolism
Organism: Firmicutes bacterium CAG:110
11 reactions and 11 genes.
The model file names no subsystems; reactions are grouped by the subsystem or pathway that their identifiers have in BiGG, VMH, KEGG or MetaCyc, so a group may be only a fragment of its pathway.

reaction | equation | compartment | EC | gene rule | PMID
ATP:D-tagatose-6-phosphate 1-phosphotransferase | D-Tagatose 6-phosphate + ATP => D-Tagatose 1,6-biphosphate + ADP + H+ | cytosol | 2.7.1.11, 2.7.1.144, 2.7.1.56 | CCX90138.1 | -
UDPglucose 4-epimerase | UDP-glucose <=> UDP-galactose | cytosol | 5.1.3.2 | CCX92771.1 or CCX91139.1 or CCX92806.1 | -
UDP-D-galactopyranose furanomutase | UDP-galactose <=> UDP-D-galacto-1,4-furanose | cytosol | 5.4.99.9 | CCX89909.1 | -
UDPglucose:alpha-D-galactose-1-phosphate uridylyltransferase | UDP-glucose + D-Galactose 1-phosphate <=> UDP-galactose + Glucose-1-phosphate | cytosol | 2.7.7.12 | CCX91137.1 | -
N-Acetyl-D-galactosamine 6-phosphate amidohydrolase | N-Acetyl-D-galactosamine 6-phosphate + H2O <=> D-Galactosamine 6-phosphate + Acetate | cytosol | 3.5.1.25 | CCX93006.1 or CCX90021.1 or CCX92504.1 | -
a-galactosidase (stachyose) | Stachyose + H2O => Galactose + Melitose | cytosol | 3.2.1.22 | CCX92598.1 | -
melibiose galactohydrolase | Melibiose + H2O <=> D-Glucose + Galactose | cytosol | 3.2.1.22 | CCX92598.1 | -
ATP:D-galactose 1-phosphotransferase | ATP + Galactose => ADP + H+ + D-Galactose 1-phosphate | cytosol | 2.7.1.6 | CCX91135.1 | -
UTP:alpha-D-galactose-1-phosphate uridylyltransferase | D-Galactose 1-phosphate + UTP => PPi + UDP-galactose | cytosol | 2.7.7.10 | CCX91137.1 | -
Raffinose galactohydrolase | Melitose + H2O => Sucrose + Galactose | cytosol | 3.2.1.22 | CCX92598.1 | -
rxn03838 | Manninotriose + H2O => Galactose + Melibiose | cytosol | 3.2.1.22 | CCX92598.1 | -